# Base excision repair - Streptomyces sp. JL1001
KEGG pathway stpj03410
Organism: Streptomyces sp. JL1001 (Prokaryotes > Bacteria > Actinomycetota > Streptomyces)
Projected from a reference pathway through KEGG orthologs, so not all of it need apply to this organism.
Only part of this genome's gene assignments is listed here.
Class: Genetic Information Processing > Replication and repair

Genes:
* R1Y80_14695: exodeoxyribonuclease III [K01142; EC 3.1.11.2]
* polA (R1Y80_07545): DNA polymerase I [K02335; EC 2.7.7.7]
* nth (R1Y80_20250): endonuclease III [K10773; EC 3.2.2.-, 4.2.99.18]
